Histidine metabolism in an organism or community that the file does not name
Subsystem of WT_bin_22_pep (JianfengLiu1/Biohydrogen_GEMs_iMeta), a genome-scale metabolic model of an organism or community that the file does not name. It holds 7 reactions and 2 genes.
The model file names no subsystems; reactions are grouped by the subsystem or pathway that their identifiers have in BiGG, VMH, KEGG or MetaCyc, so a group may be only a fragment of its pathway.

- ATP + Alpha-D-Ribose 5-phosphate <-> AMP + H+ + 5-Phospho-alpha-D-ribose 1-diphosphate in the cytosol. Phosphoribosylpyrophosphate synthetase (EC 2.7.6.1), no gene assigned. MetaNetX MNXR103215.
- ATP + 5-Phospho-alpha-D-ribose 1-diphosphate -> 1-(5-Phosphoribosyl)-ATP + Diphosphate in the cytosol. ATP phosphoribosyltransferase (EC 2.4.2.17), no gene assigned. Rhea http://identifiers.org/rhea/18473,http://identifiers.org/rhea/18474,http://identifiers.org/rhea/18475,http://identifiers.org/rhea/18476.
- 1-(5-Phosphoribosyl)-5-[(5-phosphoribosylamino)methylideneamino]imidazole-4-carboxamide <-> 5-[(5-phospho-1-deoxyribulos-1-ylamino)methylideneamino]-1-(5-phosphoribosyl)imidazole-4-carboxamide in the cytosol. 1-(5-phosphoribosyl)-5-[(5-phosphoribosylamino)methylideneamino)imidazole-4-carboxamide isomerase (EC 5.3.1.16), no gene assigned. Rhea http://identifiers.org/rhea/15469,http://identifiers.org/rhea/15470,http://identifiers.org/rhea/15471,http://identifiers.org/rhea/15472.
- 5-[(5-phospho-1-deoxyribulos-1-ylamino)methylideneamino]-1-(5-phosphoribosyl)imidazole-4-carboxamide + L-Glutamine -> D-erythro-1-(Imidazol-4-yl)glycerol 3-phosphate + 5-Amino-1-(5-Phospho-D-ribosyl)imidazole-4-carboxamide + L-Glutamate + H+ in the cytosol. Imidazole-glycerol-3-phosphate synthase (EC 2.4.2.-, 4.1.3.-, 4.3.2.), no gene assigned. Rhea http://identifiers.org/rhea/24793,http://identifiers.org/rhea/24794,http://identifiers.org/rhea/24795,http://identifiers.org/rhea/24796.
- L-Glutamate + 3-(Imidazol-4-yl)-2-oxopropyl phosphate -> 2-Oxoglutarate + L-Histidinol phosphate in the cytosol. Histidinol-phosphate transaminase (EC 2.6.1.9), encoded by WT_bin_22_GM000155 or WT_bin_22_GM001091. Rhea 23744, 23745; KEGG R03243; MetaNetX MNXR95852.
- H2O + H+ + L-Histidinol phosphate -> L-Histidinol + Phosphate in the cytosol. Histidinol-phosphatase, cytosol (EC 3.1.3.15), no gene assigned. Rhea http://identifiers.org/rhea/14465,http://identifiers.org/rhea/14466,http://identifiers.org/rhea/14467,http://identifiers.org/rhea/14468.
- L-Histidinol + H2O + 2 Nicotinamide adenine dinucleotide -> 3 H+ + L-Histidine + 2 Nicotinamide adenine dinucleotide - reduced in the cytosol. Histidinol dehydrogenase (EC 1.1.1.23), no gene assigned. Rhea http://identifiers.org/rhea/20641,http://identifiers.org/rhea/20642,http://identifiers.org/rhea/20643,http://identifiers.org/rhea/20644.

Genes: WT_bin_22_GM000155, WT_bin_22_GM001091